A KEGG organism pathway
Organism: Acinetobacter sp. LoGeW2-3 (Prokaryotes > Bacteria > other Gammaproteobacteria > Acinetobacter)
Derived from the reference map by orthology, which does not show that the pathway is active here.
Only part of this genome's gene assignments is listed here.

## Reactions
- D-Glyceraldehyde 3-phosphate + Pyruvate <=> 1-Deoxy-D-xylulose 5-phosphate. Pyruvate + D-Glyceraldehyde 3-phosphate <=> 1-Deoxy-D-xylulose 5-phosphate + CO2 (R05636, EC 2.2.1.7). Catalysed by 1-deoxy-D-xylulose-5-phosphate synthase: BS636_07280.
- 2-C-Methyl-D-erythritol 4-phosphate => 4-(Cytidine 5'-diphospho)-2-C-methyl-D-erythritol. 2-C-Methyl-D-erythritol 4-phosphate + CTP <=> 4-(Cytidine 5'-diphospho)-2-C-methyl-D-erythritol + Diphosphate (R05633, EC 2.7.7.60). Catalysed by 2-C-methyl-D-erythritol 4-phosphate cytidylyltransferase: BS636_12060.
- trans,trans-Farnesyl diphosphate => di-trans,poly-cis-Undecaprenyl diphosphate. trans,trans-Farnesyl diphosphate + 8 Isopentenyl diphosphate <=> di-trans,poly-cis-Undecaprenyl diphosphate + 8 Diphosphate (R06447, EC 2.5.1.31). Catalysed by undecaprenyl diphosphate synthase: uppS (BS636_14210).

Name of this pathway: Terpenoid backbone biosynthesis - Acinetobacter sp. LoGeW2-3
KEGG pathway acig00900
Class: Metabolism > Metabolism of terpenoids and polyketides

Terpenoids, also known as isoprenoids, are a large class of natural products consisting of isoprene (C5) units. There are two biosynthetic pathways, the mevalonate pathway and the non-mevalonate pathway or the MEP/DOXP pathway, for the terpenoid building blocks: isopentenyl diphosphate (IPP) and dimethylallyl diphosphate (DMAPP). The action of prenyltransferases then generates higher-order building blocks: geranyl diphosphate (GPP), farsenyl diphosphate (FPP), and geranylgeranyl diphosphate (GGPP), which are the precursors of monoterpenoids (C10), sesquiterpenoids (C15), and diterpenoids (C20), respectively. Condensation of these building blocks gives rise to the precursors of sterols (C30) and carotenoids (C40). The MEP/DOXP pathway is absent in higher animals and fungi, but in green plants the MEP/DOXP and mevalonate pathways co-exist in separate cellular compartments. The MEP/DOXP pathway, operating in the plastids, is responsible for the formation of essential oil monoterpenes and linalyl acetate, some sesquiterpenes, diterpenes, and carotenoids and phytol. The mevalonate pathway, operating in the cytosol, gives rise to triterpenes, sterols, and most sesquiterpenes.
